One subsystem of Lactobacillus acidophilus strain P2 (Tjmoutinho/Lactobacillus), a genome-scale metabolic model of Lactobacillus acidophilus: 13 reactions and 12 genes.
The model file names no subsystems; reactions are grouped by the subsystem or pathway that their identifiers have in BiGG, VMH, KEGG or MetaCyc, so a group may be only a fragment of its pathway.

- UTP + D-Tagatose 6-phosphate ⇌ UDP + H+ + D-Tagatose 1,6-biphosphate in the cytosol. UTP:D-Tagatose 6-phosphate 1-phosphotransferase (EC 2.7.1.11), encoded by 1579__SBML_DOTUSBML_DOT__peg_._528 or 1579__SBML_DOTUSBML_DOT__peg_._529.
- CTP + D-Tagatose 6-phosphate ⇌ H+ + CDP + D-Tagatose 1,6-biphosphate in the cytosol. CTP:D-Tagatose 6-phosphate 1-phosphotransferase (EC 2.7.1.11), encoded by 1579__SBML_DOTUSBML_DOT__peg_._528 or 1579__SBML_DOTUSBML_DOT__peg_._529.
- ATP + D-Tagatose 6-phosphate ⇌ ADP + H+ + D-Tagatose 1,6-biphosphate in the cytosol. ATP:D-tagatose-6-phosphate 1-phosphotransferase (EC 2.7.1.11, 2.7.1.144, 2.7.1.56), encoded by 1579__SBML_DOTUSBML_DOT__peg_._831 or 1579__SBML_DOTUSBML_DOT__peg_._187 or (1579__SBML_DOTUSBML_DOT__peg_._528 or 1579__SBML_DOTUSBML_DOT__peg_._529) or 1579__SBML_DOTUSBML_DOT__peg_._1300.
- ITP + D-Tagatose 6-phosphate ⇌ H+ + IDP + D-Tagatose 1,6-biphosphate in the cytosol. ITP:D-Tagatose 6-phosphate 1-phosphotransferase (EC 2.7.1.11), encoded by 1579__SBML_DOTUSBML_DOT__peg_._528 or 1579__SBML_DOTUSBML_DOT__peg_._529.
- UDP-glucose ⇌ UDP-galactose in the cytosol. UDPglucose 4-epimerase (EC 5.1.3.2), encoded by 1579__SBML_DOTUSBML_DOT__peg_._674.
- UDP-galactose ⇌ UDP-D-galacto-1,4-furanose in the cytosol. UDP-D-galactopyranose furanomutase (EC 5.4.99.9), encoded by 1579__SBML_DOTUSBML_DOT__peg_._878 or 1579__SBML_DOTUSBML_DOT__peg_._879.
- UTP + D-Galactose 1-phosphate ⇌ PPi + UDP-galactose in the cytosol. UTP:alpha-D-galactose-1-phosphate uridylyltransferase (EC 2.7.7.10), encoded by 1579__SBML_DOTUSBML_DOT__peg_._1301 or 1579__SBML_DOTUSBML_DOT__peg_._767.
- H2O + Stachyose → Galactose + Melitose in the cytosol. a-galactosidase (stachyose) (EC 3.2.1.22), encoded by 1579__SBML_DOTUSBML_DOT__peg_._1316.
- H2O + Melibiose ⇌ D-Glucose + Galactose in the cytosol. melibiose galactohydrolase (EC 3.2.1.22), encoded by 1579__SBML_DOTUSBML_DOT__peg_._1316.
- ATP + Galactose ⇌ ADP + H+ + D-Galactose 1-phosphate in the cytosol. ATP:D-galactose 1-phosphotransferase (EC 2.7.1.6), encoded by 1579__SBML_DOTUSBML_DOT__peg_._1300.
- H2O + Melitose → Sucrose + Galactose in the cytosol. Raffinose galactohydrolase (EC 3.2.1.22), encoded by 1579__SBML_DOTUSBML_DOT__peg_._1316.
- H2O + Sucrose → D-Glucose + D-Fructose in the cytosol. sucrose glucohydrolase (EC 3.2.1.10, 3.2.1.20, 3.2.1.48), encoded by 1579__SBML_DOTUSBML_DOT__peg_._653.
- H2O + Manninotriose → Galactose + Melibiose in the cytosol. rxn03838 (EC 3.2.1.22), encoded by 1579__SBML_DOTUSBML_DOT__peg_._1316.

Subsystem: Galactose metabolism